sma_target_model_sco (kaist-sbml/gem): Cysteine Metabolism
Organism: an organism or community that the file does not name
11 reactions and 24 genes.

1. alanyl aminopeptidase (cys-gly), EC 3.4.11.1, 3.4.11.2, 3.4.11.23
   Cys-Gly + H2O → Glycine + L-Cysteine  (cytoplasm)
   Genes: SAP1_RS27910 or SAP1_RS19560 or SAP1_RS32060 or SAP1_RS27990 or SAP1_RS27910 or SAP1_RS19560 or SAP1_RS32060 or SAP1_RS27990

2. Cysteine Desulfhydrase, EC 4.4.1.1, 4.4.1.28, 4.4.1.8
   H2O + L-Cysteine → Ammonium + Hydrogen sulfide + Pyruvate  (cytoplasm)
   Genes: SCO0435 or SCO0731 or SAP1_RS22170 or SAP1_RS17170

3. cysteine synthase, EC 2.5.1.47, 2.5.1.65
   Hydrogen sulfide + O-Acetyl-L-serine → Acetate + H+ + L-Cysteine  (cytoplasm)
   Genes: SCO0992 or SAP1_RS07670

4. cystathionine beta-synthase, EC 4.2.1.22
   L-Homocysteine + L-Serine → L-Cystathionine + H2O  (cytoplasm)
   Genes: SAP1_RS18200 or SAP1_RS18895 or SAP1_RS26715 or SAP1_RS29055

5. cystathionine g-lyase, EC 4.4.1.1
   L-Cystathionine + H2O → Ammonium + L-Cysteine + 2-Oxobutanoate  (cytoplasm)
   Genes: SAP1_RS22170 or SAP1_RS17170

6. Sulfate adenyltransferase, EC 2.7.7.4
   GTP + ATP + Sulfate + H2O → Phosphate + Diphosphate + GDP + Adenosine 5'-phosphosulfate  (cytoplasm)
   Genes: SAP1_RS12140 and SAP1_RS11230 and SAP1_RS12135

7. adenylyl-sulfate kinase, EC 2.7.1.25
   ATP + Adenosine 5'-phosphosulfate → H+ + ADP + 3'-Phosphoadenylyl sulfate  (cytoplasm)
   Genes: SAP1_RS11225 or SAP1_RS12130

8. phosphoadenylyl-sulfate reductase (thioredoxin), EC 1.8.4.8
   3'-Phosphoadenylyl sulfate + Reduced thioredoxin → Oxidized thioredoxin + 2 H+ + Sulfite + Adenosine 3',5'-bisphosphate  (cytoplasm)
   Genes: (SAP1_RS37830 and SAP1_RS11220) or SAP1_RS22335 or SAP1_RS14660 or SAP1_RS22335 or SAP1_RS14660

9. 3',5'-bisphosphate nucleotidase, EC 3.1.3.7, 3.1.3.97
   Adenosine 3',5'-bisphosphate + H2O → Phosphate + AMP  (cytoplasm)

10. sulfite reductase (NADPH2)
   Sulfite + 5 H+ + 3 NADPH → 3 NADP+ + Hydrogen sulfide + 3 H2O  (cytoplasm)
   Genes: SAP1_RS11210

11. phosphoadenylyl-sulfate reductase (mycothiol)
   3'-Phosphoadenylyl sulfate + 2 mycothiol (reduced) → mycothiol (oxidized - dimer) + Sulfite + 2 H+ + Adenosine 3',5'-bisphosphate  (cytoplasm)
   Genes: SAP1_RS11220